Cardiolipin Biosynthesis CL(16:1(9Z)/18:1(9Z)/20:3(11Z,14Z,17Z)/20:5(5Z,8Z,11Z,14Z,17Z)) (SMP0210122)

Organism: Homo sapiens
Category: Metabolic

Summary:
Cardiolipin (CL) is an important component of the inner mitochondrial membrane where it constitutes about 20% of the total lipid composition. It is essential for the optimal function of numerous enzymes that are involved in mitochondrial energy metabolism (Wikipedia). Cardiolipin biosynthesis occurs mainly in the mitochondria, but there also exists an alternative synthesis route for CDP-diacylglycerol that takes place in the endoplasmic reticulum. This second route may supplement this pathway. All membrane-localized enzymes are coloured dark green in the image. First, dihydroxyacetone phosphate (or glycerone phosphate) from glycolysis is used by the cytosolic enzyme glycerol-3-phosphate dehydrogenase [NAD(+)] to synthesize sn-glycerol 3-phosphate. Second, the mitochondrial outer membrane enzyme glycerol-3-phosphate acyltransferase esterifies an acyl-group to the sn-1 position of sn-glycerol 3-phosphate to form 1-acyl-sn-glycerol 3-phosphate (lysophosphatidic acid or LPA). Third, the enzyme 1-acyl-sn-glycerol-3-phosphate acyltransferase converts LPA into phosphatidic acid (PA or 1,2-diacyl-sn-glycerol 3-phosphate) by esterifying an acyl-group to the sn-2 position of the glycerol backbone. PA is then transferred to the inner mitochondrial membrane to continue cardiolipin synthesis. Fourth, magnesium-dependent phosphatidate cytidylyltransferase catalyzes the conversion of PA into CDP-diacylglycerol. Fifth, CDP-diacylglycerol--glycerol-3-phosphate 3-phosphatidyltransferase synthesizes phosphatidylglycerophosphate (PGP). Sixth, phosphatidylglycerophosphatase and protein-tyrosine phosphatase dephosphorylates PGP to form phosphatidylglycerol (PG). Last, cardiolipin synthase catalyzes the synthesis of cardiolipin by transferring a phosphatidyl group from a second CDP-diacylglycerol to PG. It requires a divalent metal cation cofactor.

Proteins:
Glycerol-3-phosphate dehydrogenase [NAD(+)], cytoplasmic (GPD1, P21695); 1-Acyl-sn-glycerol-3-phosphate acyltransferase epsilon (AGPAT5, Q9NUQ2); Phosphatidate cytidylyltransferase 2 (CDS2, O95674); CDP-diacylglycerol--glycerol-3-phosphate 3-phosphatidyltransferase, mitochondrial (PGS1, Q32NB8); Phosphatidylglycerophosphatase and protein-tyrosine phosphatase 1 (PTPMT1, Q8WUK0); Cardiolipin synthase (CRLS1, Q9UJA2)

Metabolites:
CDP-DG(16:1(9Z)/18:1(9Z)); Cytidine monophosphate; Cytidine triphosphate; Dihydroxyacetone phosphate; Glycerol 3-phosphate; LysoPA(16:1(9Z)/0:0); NAD; NADH; Oleoyl-CoA; PA(16:1(9Z)/18:1(9Z)); PG(16:0/16:0); PGP(16:1(9Z)/18:1(9Z))

Reactions among these elements:
1. Dihydroxyacetone phosphate + NADH => Glycerol 3-phosphate + NAD; enzyme: Glycerol-3-phosphate dehydrogenase [NAD(+)], cytoplasmic (GPD1)
2. LysoPA(16:1(9Z)/0:0) + Oleoyl-CoA => PA(16:1(9Z)/18:1(9Z)) + Coenzyme A; enzyme: 1-Acyl-sn-glycerol-3-phosphate acyltransferase epsilon (AGPAT5)
3. Cytidine triphosphate + PA(16:1(9Z)/18:1(9Z)) => Pyrophosphate + CDP-DG(16:1(9Z)/18:1(9Z)); enzyme: Phosphatidate cytidylyltransferase 2 (CDS2)
4. CDP-DG(16:1(9Z)/18:1(9Z)) + Glycerol 3-phosphate => PGP(16:1(9Z)/18:1(9Z)) + Cytidine monophosphate; enzyme: CDP-diacylglycerol--glycerol-3-phosphate 3-phosphatidyltransferase, mitochondrial (PGS1)

References:
PMID 16678169, PMID 21173190, PMID 22409430, PMID 18238778, PMID 16460752, PMID 24549054, PMID 7772607, PMID 14702039, PMID 17974005